# Biosynthesis of secondary metabolites - Streptococcus pneumoniae SPNA45 (serotype 3) (part 2 of 2)
KEGG pathway snu01110
Organism: Streptococcus pneumoniae SPNA45 (serotype 3) (Prokaryotes > Bacteria > Bacilli > Streptococcus)
Projected from a reference pathway through KEGG orthologs, so not all of it need apply to this organism.

## Further reactions
- L-Glutamate <=> L-Glutamyl 5-phosphate. ATP + L-Glutamate <=> ADP + L-Glutamyl 5-phosphate (R00239, EC 2.7.2.11). Catalysed by glutamate 5-kinase: proB (SPNA45_01232).
- Links L-2,4-Diaminobutanoate and 1,3-Diaminopropane. L-2,4-Diaminobutanoate <=> 1,3-Diaminopropane + CO2 (R07650, EC 4.1.1.86). Catalysed by L-2,4-diaminobutyrate decarboxylase: SPNA45_00935.
- 3-Phospho-D-glycerate <=> 3-Phospho-D-glyceroyl phosphate. ATP + 3-Phospho-D-glycerate <=> ADP + 3-Phospho-D-glyceroyl phosphate (R01512, EC 2.7.2.3). Catalysed by phosphoglycerate kinase: pgk (SPNA45_01579).
- L-Serine <=> Pyruvate. L-Serine <=> Pyruvate + Ammonia (R00220, EC 4.3.1.17, 4.3.1.19). Catalysed by L-serine dehydratase: sdhB (SPNA45_01933), sdhA (SPNA45_01934); threonine dehydratase: ilvA (SPNA45_01608).
- L-Serine <=> O-Phospho-L-serine. O-Phospho-L-serine + H2O <=> L-Serine + Orthophosphate (R00582, EC 3.1.3.3). Catalysed by phosphoserine phosphatase: SPNA45_01416.
- L-Cystathionine <=> L-Homocysteine. L-Cystathionine + H2O <=> L-Homocysteine + Ammonia + Pyruvate (R01286, EC 4.4.1.13). Catalysed by cysteine-S-conjugate beta-lyase: SPNA45_00696.
- 2-Oxo-5-methylthiopentanoic acid <=> Homomethionine. 2-Oxo-5-methylthiopentanoic acid + L-Amino acid <=> Homomethionine + 2-Oxo acid (R08622, EC 2.6.1.-). Catalysed by branched-chain amino acid aminotransferase: SPNA45_01165.
- L-Homocysteine <=> L-Methionine. 5-Methyltetrahydropteroyltri-L-glutamate + L-Homocysteine <=> Tetrahydropteroyltri-L-glutamate + L-Methionine (R04405, EC 2.1.1.14). Catalysed by 5-methyltetrahydropteroyltriglutamate--homocysteine methyltransferase: metE (SPNA45_01513).
- D-Glycerate <=> 2-Phospho-D-glycerate. D-Glycerate + ATP <=> 2-Phospho-D-glycerate + ADP (R08572, EC 2.7.1.165). Catalysed by glycerate 2-kinase: SPNA45_01417.
- 2-Phospho-D-glycerate <=> Phosphoenolpyruvate. 2-Phospho-D-glycerate <=> Phosphoenolpyruvate + H2O (R00658, EC 4.2.1.11). Catalysed by enolase 1/2/3: eno (SPNA45_01419).
- 2-Phospho-D-glycerate <=> 3-Phospho-D-glycerate (R01518, EC 5.4.2.11). Catalysed by 2,3-bisphosphoglycerate-dependent phosphoglycerate mutase: gpmA (SPNA45_00585).
- Ammonia <=> Carbamoyl phosphate. ATP + Ammonia + HCO3- <=> ADP + Carbamoyl phosphate + H2O (R00150, EC 2.7.2.2). Catalysed by carbamate kinase: arcC (SPNA45_02004).
- Ammonia <=> L-Glutamine. L-Glutamine + H2O <=> L-Glutamate + Ammonia (R00256, EC 6.3.5.5). Catalysed by carbamoyl-phosphate synthase large subunit: carB; carbamoyl-phosphate synthase small subunit: carA.
- L-Proline <=> (S)-1-Pyrroline-5-carboxylate. L-Proline + NAD+ <=> (S)-1-Pyrroline-5-carboxylate + NADH + H+ (R01248, EC 1.5.1.2). Catalysed by pyrroline-5-carboxylate reductase: proC (SPNA45_01234).
- L-Proline <=> (S)-1-Pyrroline-5-carboxylate. L-Proline + NADP+ <=> (S)-1-Pyrroline-5-carboxylate + NADPH + H+ (R01251, EC 1.5.1.2). Catalysed by pyrroline-5-carboxylate reductase: proC.
- ATP + Glycerol <=> ADP + sn-Glycerol 3-phosphate (R00847, EC 2.7.1.30). Catalysed by glycerol kinase: glpK (SPNA45_02033).
- Links Glycerol and Glycerone. Glycerol + NAD+ <=> Glycerone + NADH + H+ (R01034, EC 1.1.1.6). Catalysed by glycerol dehydrogenase: gldA (SPNA45_01779).
- Phosphatidate <=> CDP-diacylglycerol. CTP + Phosphatidate <=> Diphosphate + CDP-diacylglycerol (R01799, EC 2.7.7.41). Catalysed by phosphatidate cytidylyltransferase: SPNA45_01773.
- Phosphatidate <=> 1-Acyl-sn-glycerol 3-phosphate. Phosphatidate + CoA <=> 1-Acyl-sn-glycerol 3-phosphate + Acyl-CoA (R02241, EC 2.3.1.51). Catalysed by 1-acyl-sn-glycerol-3-phosphate acyltransferase: SPNA45_00611.
- ADP <=> ATP. ATP + NDP <=> ADP + Nucleoside triphosphate (R00331, EC 2.7.4.6). Catalysed by nucleoside-diphosphate kinase: ndk (SPNA45_00257).
- L-Glutamate 5-semialdehyde <=> L-Glutamyl 5-phosphate. L-Glutamate 5-semialdehyde + Orthophosphate + NADP+ <=> L-Glutamyl 5-phosphate + NADPH + H+ (R03313, EC 1.2.1.41). Catalysed by glutamate-5-semialdehyde dehydrogenase: proA (SPNA45_01233).
- S-Adenosylmethioninamine + Putrescine <=> Spermidine. S-Adenosylmethioninamine + Putrescine <=> 5'-Methylthioadenosine + Spermidine (R01920, EC 2.5.1.16). Catalysed by spermidine synthase: speE (SPNA45_01220).
- sn-Glycerol 3-phosphate <=> Glycerone phosphate. sn-Glycerol 3-phosphate + NAD+ <=> Glycerone phosphate + NADH + H+ (R00842, EC 1.1.1.94). Catalysed by glycerol-3-phosphate dehydrogenase (NAD(P)+): gpsA (SPNA45_00119).
- sn-Glycerol 3-phosphate <=> Glycerone phosphate. sn-Glycerol 3-phosphate + NADP+ <=> Glycerone phosphate + NADPH + H+ (R00844, EC 1.1.1.94). Catalysed by glycerol-3-phosphate dehydrogenase (NAD(P)+): gpsA.
- sn-Glycerol 3-phosphate <=> Glycerone phosphate. sn-Glycerol 3-phosphate + Oxygen <=> Glycerone phosphate + Hydrogen peroxide (R00846, EC 1.1.3.21). Catalysed by alpha-glycerophosphate oxidase: glpO (SPNA45_02032).
- sn-Glycerol 3-phosphate <=> 1-Acyl-sn-glycerol 3-phosphate. Acyl phosphate + sn-Glycerol 3-phosphate <=> 1-Acyl-sn-glycerol 3-phosphate + Orthophosphate (R12241, EC 2.3.1.275). Catalysed by acyl phosphate:glycerol-3-phosphate acyltransferase: SPNA45_01162.
- D-Fructose 6-phosphate <=> D-Fructose 1,6-bisphosphate. ATP + D-Fructose 6-phosphate <=> ADP + D-Fructose 1,6-bisphosphate (R00756, EC 2.7.1.11). Catalysed by 6-phosphofructokinase 1: pfk (SPNA45_01199).
- D-Fructose 1,6-bisphosphate <=> Glycerone phosphate + D-Glyceraldehyde 3-phosphate (R01068, EC 4.1.2.13). Catalysed by fructose-bisphosphate aldolase, class II: fba (SPNA45_01499).
- D-Glyceraldehyde 3-phosphate <=> Glycerone phosphate (R01015, EC 5.3.1.1). Catalysed by triosephosphate isomerase (TIM): tpi (SPNA45_00648).
- D-Glyceraldehyde 3-phosphate <=> 3-Phospho-D-glyceroyl phosphate. D-Glyceraldehyde 3-phosphate + Orthophosphate + NAD+ <=> 3-Phospho-D-glyceroyl phosphate + NADH + H+ (R01061, EC 1.2.1.12). Catalysed by glyceraldehyde 3-phosphate dehydrogenase (phosphorylating): plr (SPNA45_00207).
- D-Glyceraldehyde 3-phosphate + D-Fructose 6-phosphate <=> D-Erythrose 4-phosphate + D-Xylulose 5-phosphate. D-Fructose 6-phosphate + D-Glyceraldehyde 3-phosphate <=> D-Erythrose 4-phosphate + D-Xylulose 5-phosphate (R01067, EC 2.2.1.1). Catalysed by transketolase: SPNA45_00080, SPNA45_00081, tkt (SPNA45_00191), SPNA45_00613.
- D-Glyceraldehyde 3-phosphate + Sedoheptulose 7-phosphate <=> D-Xylulose 5-phosphate + D-Ribose 5-phosphate. Sedoheptulose 7-phosphate + D-Glyceraldehyde 3-phosphate <=> D-Ribose 5-phosphate + D-Xylulose 5-phosphate (R01641, EC 2.2.1.1). Catalysed by transketolase: SPNA45_00080, SPNA45_00081, tkt, SPNA45_00613.
- D-Ribose 5-phosphate <=> 5-Phospho-alpha-D-ribose 1-diphosphate. ATP + D-Ribose 5-phosphate <=> AMP + 5-Phospho-alpha-D-ribose 1-diphosphate (R01049, EC 2.7.6.1). Catalysed by ribose-phosphate pyrophosphokinase: prsA2 (SPNA45_01388), prsA1 (SPNA45_01995).
- D-Ribose 5-phosphate <=> D-Ribulose 5-phosphate (R01056, EC 5.3.1.6). Catalysed by ribose 5-phosphate isomerase A: rpiA (SPNA45_01142).
- 2-Oxoadipate <=> Glutaryl-CoA. 2-Oxoadipate + CoA + NAD+ <=> Glutaryl-CoA + CO2 + NADH + H+ (R01933, EC 1.2.1.-). Catalysed by dihydrolipoyl dehydrogenase: acoL.
- Deacetylcephalosporin C <=> Cephalosporin C. Cephalosporin C + H2O <=> Deacetylcephalosporin C + Acetate (R03062, EC 3.1.1.41). Catalysed by cephalosporin-C deacetylase: SPNA45_00547.
- Indole <=> L-Tryptophan. L-Serine + Indole <=> L-Tryptophan + H2O (R00674, EC 4.2.1.20). Catalysed by tryptophan synthase alpha chain: trpA; tryptophan synthase beta chain: trpB.
- L-Arginine <=> Agmatine. L-Arginine <=> Agmatine + CO2 (R00566, EC 4.1.1.19). Catalysed by arginine decarboxylase: speA (SPNA45_01218).
- Agmatine <=> N-Carbamoylputrescine. Agmatine + H2O <=> N-Carbamoylputrescine + Ammonia (R01416, EC 3.5.3.12). Catalysed by agmatine deiminase: SPNA45_01223.
- Agmatine <=> N1-[(S)-3-amino-3-carboxypropyl]agmatine. N1-[(S)-3-amino-3-carboxypropyl]agmatine + NADP+ + H2O <=> Agmatine + L-Aspartate 4-semialdehyde + NADPH + H+ (R13291, EC 1.5.1.55). Catalysed by carboxyaminopropylagmatine dehydrogenase: SPNA45_01221.
- Prephenate <=> 3-(4-Hydroxyphenyl)pyruvate. Prephenate + NAD+ <=> 3-(4-Hydroxyphenyl)pyruvate + CO2 + NADH + H+ (R01728, EC 1.3.1.12). Catalysed by prephenate dehydrogenase: tyrA (SPNA45_00829).
- D-Glucose 1-phosphate <=> alpha-D-Glucose 6-phosphate (R00959, EC 5.4.2.2). Catalysed by phosphoglucomutase: pgmA (SPNA45_00722), SPNA45_01684.
- alpha-D-Glucose 6-phosphate <=> beta-D-Glucose 6-phosphate (R02739, EC 5.3.1.9). Catalysed by glucose-6-phosphate isomerase: pgi (SPNA45_00138).
- beta-D-Glucose 6-phosphate <=> D-Glucono-1,5-lactone 6-phosphate. beta-D-Glucose 6-phosphate + NADP+ <=> D-Glucono-1,5-lactone 6-phosphate + NADPH + H+ (R02736, EC 1.1.1.363, 1.1.1.49). Catalysed by glucose-6-phosphate 1-dehydrogenase: zwf (SPNA45_00946).
- D-Glucono-1,5-lactone 6-phosphate <=> 6-Phospho-D-gluconate. D-Glucono-1,5-lactone 6-phosphate + H2O <=> 6-Phospho-D-gluconate (R02035, EC 3.1.1.31). Catalysed by 6-phosphogluconolactonase: SPNA45_00715.
- 6-Phospho-D-gluconate <=> D-Ribulose 5-phosphate. 6-Phospho-D-gluconate + NADP+ <=> D-Ribulose 5-phosphate + CO2 + NADPH + H+ (R01528, EC 1.1.1.44). Catalysed by 6-phosphogluconate dehydrogenase: cbpJ (SPNA45_01674), gnd (SPNA45_01675).
- 6-Phospho-D-gluconate <=> D-Ribulose 5-phosphate. 6-Phospho-D-gluconate + NAD+ <=> D-Ribulose 5-phosphate + CO2 + NADH + H+ (R10221, EC 1.1.1.343). Catalysed by 6-phosphogluconate dehydrogenase: cbpJ, gnd.
- beta-D-Glucose 6-phosphate <=> D-Glucono-1,5-lactone 6-phosphate. beta-D-Glucose 6-phosphate + NAD+ <=> D-Glucono-1,5-lactone 6-phosphate + NADH + H+ (R10907, EC 1.1.1.363). Catalysed by glucose-6-phosphate 1-dehydrogenase: zwf.
- alpha-D-Glucose 6-phosphate <=> beta-D-Fructose 6-phosphate (R02740, EC 5.3.1.9). Catalysed by glucose-6-phosphate isomerase: pgi.
- alpha-D-Glucose 6-phosphate <=> D-Fructose 6-phosphate (R13199, EC 5.3.1.9). Catalysed by glucose-6-phosphate isomerase: pgi.
- D-Glucose 1-phosphate <=> D-Glucose 6-phosphate (R08639, EC 5.4.2.2). Catalysed by phosphoglucomutase: pgmA, SPNA45_01684.
- D-Glucose 6-phosphate <=> D-Glucose. ATP + D-Glucose <=> ADP + D-Glucose 6-phosphate (R00299, EC 2.7.1.2). Catalysed by glucokinase: glkA (SPNA45_01009).
- D-Glucose 6-phosphate <=> D-Fructose 6-phosphate (R00771, EC 5.3.1.9). Catalysed by glucose-6-phosphate isomerase: pgi.
- 1D-myo-Inositol 3-phosphate <=> myo-Inositol. 1D-myo-Inositol 3-phosphate + H2O <=> myo-Inositol + Orthophosphate (R01187, EC 3.1.3.25). Catalysed by myo-inositol-1(or 4)-monophosphatase: SPNA45_00802.
- Starch <=> D-Glucose 1-phosphate. Starch + Orthophosphate <=> Amylose + D-Glucose 1-phosphate (R02111, EC 2.4.1.1). Catalysed by glycogen phosphorylase: glgP (SPNA45_00105); 4-alpha-glucanotransferase: malQ (SPNA45_00104); pullulanase: SPNA45_01410.
- Starch <=> Maltose + Dextrin. Starch <=> Dextrin + Maltose (R02112, EC 3.2.1.1, 3.2.1.133). Catalysed by alpha-amylase: SPNA45_00821; cyclomaltodextrinase / maltogenic alpha-amylase / neopullulanase: SPNA45_01345.
- Maltodextrin <=> Maltose. Maltodextrin + H2O <=> Maltose (R11262, EC 3.2.1.1, 3.2.1.133). Catalysed by alpha-amylase: SPNA45_00821; cyclomaltodextrinase / maltogenic alpha-amylase / neopullulanase: SPNA45_01345.
- L-Homoserine <=> O-Succinyl-L-homoserine. Succinyl-CoA + L-Homoserine <=> CoA + O-Succinyl-L-homoserine (R01777, EC 2.3.1.46). Catalysed by homoserine O-succinyltransferase/O-acetyltransferase: metA (SPNA45_00646).
- O-Succinyl-L-homoserine <=> Succinate + L-Cystathionine. O-Succinyl-L-homoserine + L-Cysteine <=> L-Cystathionine + Succinate (R03260, EC 2.5.1.48). Catalysed by cystathionine gamma-synthase: SPNA45_00695.
- L-Threonine <=> 2-Oxobutanoate. L-Threonine <=> 2-Oxobutanoate + Ammonia (R00996, EC 4.3.1.19). Catalysed by threonine dehydratase: ilvA.
- Fe-coproporphyrin III <=> Coproporphyrin III. Fe-coproporphyrin III + 2 H+ <=> Coproporphyrin III + Fe2+ (R11329, EC 4.99.1.9). Catalysed by protoporphyrin/coproporphyrin ferrochelatase: hemH.
- Aminofructose 6-phosphate <=> Iminoerythrose 4-phosphate. Aminofructose 6-phosphate + D-Ribose 5-phosphate <=> Iminoerythrose 4-phosphate + Sedoheptulose 7-phosphate (R06590, EC 2.2.1.1). Catalysed by transketolase: SPNA45_00080, SPNA45_00081, tkt, SPNA45_00613.
- AMP <=> ADP. ATP + AMP <=> 2 ADP (R00127, EC 2.7.4.3). Catalysed by adenylate kinase: adk (SPNA45_01801).
- IMP <=> 1-(5'-Phosphoribosyl)-5-formamido-4-imidazolecarboxamide. IMP + H2O <=> 1-(5'-Phosphoribosyl)-5-formamido-4-imidazolecarboxamide (R01127, EC 3.5.4.10). Catalysed by phosphoribosylaminoimidazolecarboxamide formyltransferase / IMP cyclohydrolase: purH (SPNA45_01976).
- IMP <=> Xanthosine 5'-phosphate. IMP + NAD+ + H2O <=> Xanthosine 5'-phosphate + NADH + H+ (R01130, EC 1.1.1.205). Catalysed by IMP dehydrogenase: guaB (SPNA45_02079).
- Xanthosine 5'-phosphate <=> Xanthine. Xanthosine 5'-phosphate + Diphosphate <=> Xanthine + 5-Phospho-alpha-D-ribose 1-diphosphate (R02142, EC 2.4.2.22, 2.4.2.8). Catalysed by hypoxanthine phosphoribosyltransferase: hpt (SPNA45_00012); xanthine phosphoribosyltransferase: xpt (SPNA45_00404).
- Xanthosine <=> Xanthine. Xanthosine + Orthophosphate <=> Xanthine + alpha-D-Ribose 1-phosphate (R02297, EC 2.4.2.1). Catalysed by purine-nucleoside phosphorylase: punA (SPNA45_01145); purine-nucleoside phosphorylase: deoD (SPNA45_01148).
- L-Asparagine <=> L-Aspartate. ATP + L-Aspartate + Ammonia <=> AMP + Diphosphate + L-Asparagine (R00483, EC 6.3.1.1). Catalysed by aspartate--ammonia ligase: asnA (SPNA45_00246).
- L-Asparagine <=> L-Aspartate. L-Asparagine + H2O <=> L-Aspartate + Ammonia (R00485, EC 3.5.1.1). Catalysed by L-asparaginase: asnB (SPNA45_00222).
- (S)-Lactate <=> Pyruvate. (S)-Lactate + NAD+ <=> Pyruvate + NADH + H+ (R00703, EC 1.1.1.27). Catalysed by L-lactate dehydrogenase: ldh (SPNA45_00968).
- Ethanol <=> Acetaldehyde. Ethanol + NAD+ <=> Acetaldehyde + NADH + H+ (R00754, EC 1.1.1.1). Catalysed by acetaldehyde dehydrogenase / alcohol dehydrogenase: adhE (SPNA45_00195); alcohol dehydrogenase, propanol-preferring: adhP (SPNA45_01753).
- 5-Phosphoribosylamine <=> 5-Phospho-alpha-D-ribose 1-diphosphate. 5-Phosphoribosylamine + Diphosphate + L-Glutamate <=> L-Glutamine + 5-Phospho-alpha-D-ribose 1-diphosphate + H2O (R01072, EC 2.4.2.14). Catalysed by amidophosphoribosyltransferase: purF (SPNA45_01980).
- L-Leucine <=> 4-Methyl-2-oxopentanoate. L-Leucine + 2-Oxoglutarate <=> 4-Methyl-2-oxopentanoate + L-Glutamate (R01090, EC 2.6.1.42). Catalysed by branched-chain amino acid aminotransferase: SPNA45_01165.
- alpha-D-Glucose <=> beta-D-Glucose (R01602, EC 5.1.3.3). Catalysed by aldose 1-epimerase: SPNA45_01963.
- beta-D-Glucose <=> beta-D-Glucose 6-phosphate. ATP + beta-D-Glucose <=> ADP + beta-D-Glucose 6-phosphate (R01600, EC 2.7.1.2). Catalysed by glucokinase: glkA.
- Apo-[acyl-carrier protein] <=> Acyl-carrier protein. CoA + Apo-[acyl-carrier protein] <=> Adenosine 3',5'-bisphosphate + Acyl-carrier protein (R01625, EC 2.7.8.7). Catalysed by holo-[acyl-carrier protein] synthase: acpS (SPNA45_00544).
- alpha-D-Glucose <=> alpha-D-Glucose 6-phosphate. ATP + alpha-D-Glucose <=> ADP + alpha-D-Glucose 6-phosphate (R01786, EC 2.7.1.2). Catalysed by glucokinase: glkA.
- N6-Acetyl-LL-2,6-diaminoheptanedioate <=> LL-2,6-Diaminoheptanedioate. N6-Acetyl-LL-2,6-diaminoheptanedioate + H2O <=> Acetate + LL-2,6-Diaminoheptanedioate (R02733, EC 3.5.1.47). Catalysed by N-acetyldiaminopimelate deacetylase: SPNA45_00115, SPNA45_00116.
- 5-Phosphoribosylamine <=> 5'-Phosphoribosylglycinamide. ATP + 5-Phosphoribosylamine + Glycine <=> ADP + Orthophosphate + 5'-Phosphoribosylglycinamide (R04144, EC 6.3.4.13). Catalysed by phosphoribosylamine---glycine ligase: purD (SPNA45_01975).
- 5'-Phosphoribosylglycinamide <=> 5'-Phosphoribosyl-N-formylglycinamide. 10-Formyltetrahydrofolate + 5'-Phosphoribosylglycinamide <=> Tetrahydrofolate + 5'-Phosphoribosyl-N-formylglycinamide (R04325, EC 2.1.2.2). Catalysed by phosphoribosylglycinamide formyltransferase 1: purN (SPNA45_01978).
- 5'-Phosphoribosyl-N-formylglycinamide <=> 2-(Formamido)-N1-(5'-phosphoribosyl)acetamidine. ATP + 5'-Phosphoribosyl-N-formylglycinamide + L-Glutamine + H2O <=> ADP + Orthophosphate + 2-(Formamido)-N1-(5'-phosphoribosyl)acetamidine + L-Glutamate (R04463, EC 6.3.5.3). Catalysed by phosphoribosylformylglycinamidine synthase: SPNA45_01981.
- 2-(Formamido)-N1-(5'-phosphoribosyl)acetamidine <=> Aminoimidazole ribotide. ATP + 2-(Formamido)-N1-(5'-phosphoribosyl)acetamidine <=> ADP + Orthophosphate + Aminoimidazole ribotide (R04208, EC 6.3.3.1). Catalysed by phosphoribosylformylglycinamidine cyclo-ligase: purM (SPNA45_01979).
- Aminoimidazole ribotide <=> 5-Carboxyamino-1-(5-phospho-D-ribosyl)imidazole. ATP + Aminoimidazole ribotide + HCO3- <=> ADP + Orthophosphate + 5-Carboxyamino-1-(5-phospho-D-ribosyl)imidazole (R07404, EC 6.3.4.18). Catalysed by 5-(carboxyamino)imidazole ribonucleotide synthase: purK (SPNA45_01973).
- 5-Carboxyamino-1-(5-phospho-D-ribosyl)imidazole <=> 1-(5-Phospho-D-ribosyl)-5-amino-4-imidazolecarboxylate (R07405, EC 5.4.99.18). Catalysed by 5-(carboxyamino)imidazole ribonucleotide mutase: purE (SPNA45_01974).
- 1-(5-Phospho-D-ribosyl)-5-amino-4-imidazolecarboxylate <=> 1-(5'-Phosphoribosyl)-5-amino-4-(N-succinocarboxamide)-imidazole. ATP + 1-(5-Phospho-D-ribosyl)-5-amino-4-imidazolecarboxylate + L-Aspartate <=> ADP + Orthophosphate + 1-(5'-Phosphoribosyl)-5-amino-4-(N-succinocarboxamide)-imidazole (R04591, EC 6.3.2.6). Catalysed by phosphoribosylaminoimidazole-succinocarboxamide synthase: purC (SPNA45_01982).
- 1-(5'-Phosphoribosyl)-5-amino-4-(N-succinocarboxamide)-imidazole <=> 1-(5'-Phosphoribosyl)-5-amino-4-imidazolecarboxamide. 1-(5'-Phosphoribosyl)-5-amino-4-(N-succinocarboxamide)-imidazole <=> Fumarate + 1-(5'-Phosphoribosyl)-5-amino-4-imidazolecarboxamide (R04559, EC 4.3.2.2). Catalysed by adenylosuccinate lyase: purB (SPNA45_01972).
- 1-(5'-Phosphoribosyl)-5-amino-4-imidazolecarboxamide <=> 1-(5'-Phosphoribosyl)-5-formamido-4-imidazolecarboxamide. 10-Formyltetrahydrofolate + 1-(5'-Phosphoribosyl)-5-amino-4-imidazolecarboxamide <=> Tetrahydrofolate + 1-(5'-Phosphoribosyl)-5-formamido-4-imidazolecarboxamide (R04560, EC 2.1.2.3). Catalysed by phosphoribosylaminoimidazolecarboxamide formyltransferase / IMP cyclohydrolase: purH.
- N6-Acetyl-LL-2,6-diaminoheptanedioate <=> N-Acetyl-L-2-amino-6-oxopimelate. N6-Acetyl-LL-2,6-diaminoheptanedioate + 2-Oxoglutarate <=> N-Acetyl-L-2-amino-6-oxopimelate + L-Glutamate (R04467, EC 2.6.1.-). Catalysed by aminotransferase: SPNA45_01990.
- Links Sinigrin and Sinigrin-6-phosphate. Sinigrin + Protein N(pi)-phospho-L-histidine <=> Sinigrin-6-phosphate + Protein histidine (R13791, EC 2.7.1.-). Catalysed by beta-glucoside PTS system EIICBA component: SPNA45_01524.
- UDP-glucose <=> D-Glucose 1-phosphate. UTP + D-Glucose 1-phosphate <=> Diphosphate + UDP-glucose (R00289, EC 2.7.7.9). Catalysed by UTP--glucose-1-phosphate uridylyltransferase: hasC (SPNA45_00118), SPNA45_01685.
- D-Fructose <=> D-Fructose 6-phosphate. ATP + D-Fructose <=> ADP + D-Fructose 6-phosphate (R00760, EC 2.7.1.4). Catalysed by fructokinase: scrK (SPNA45_00522).
- Sucrose <=> D-Fructose. Sucrose + H2O <=> D-Fructose + D-Glucose (R00801, EC 3.2.1.26). Catalysed by beta-fructofuranosidase: SPNA45_00457, scrB (SPNA45_00519).
- Enzyme N6-(dihydrolipoyl)lysine + NAD+ <=> Enzyme N6-(lipoyl)lysine + NADH + H+ (R07618, EC 1.8.1.4). Catalysed by dihydrolipoyl dehydrogenase: acoL.
- Sinigrin-6-phosphate + H2O <=> Allyl isothiocyanate + Sulfate + D-Glucose 6-phosphate (R13792, EC 3.2.1.86). Catalysed by 6-phospho-beta-glucosidase: SPNA45_00199, SPNA45_01523, SPNA45_01730, SPNA45_01770.

## Other genes on the map
- plsX (SPNA45_01988): fatty acid/phospholipid synthesis protein [K03621; EC 2.3.1.274]
- SPNA45_01224: carbon-nitrogen hydrolase family protein [K12251; EC 3.5.1.53]
- lytB (SPNA45_01263): putative endo-beta-N-acetylglucosaminidase [K23989; EC 3.2.1.96]

## Modules complete in this genome
- Valine/isoleucine biosynthesis, pyruvate => valine / 2-oxobutanoate => isoleucine (M00019)
- Cysteine biosynthesis, serine => cysteine (M00021)
- Tryptophan biosynthesis, chorismate => tryptophan (M00023)
- Riboflavin biosynthesis, plants and bacteria, GTP => riboflavin/FMN/FAD (M00125)
- C10-C20 isoprenoid biosynthesis, bacteria (M00364)
- Threonine biosynthesis, aspartate => homoserine => threonine (M00018)
